One subsystem of S43_minglc_871_04-11-2021 (andreas-wagner-uzh/community-assembly-2022), a genome-scale metabolic model of an organism or community that the file does not name: 4 reactions.
The model file names no subsystems; reactions are grouped by the subsystem or pathway that their identifiers have in BiGG, VMH, KEGG or MetaCyc, so a group may be only a fragment of its pathway.

reaction | equation | compartment | EC | gene rule | PMID
Estrone 3-sulfate sulfohydrolase | H2O + Estrone 3-sulfate -> Sulfate + Estrone | cytosol | - | - | -
Estradiol-17beta:NAD+ 17-oxidoreductase | NAD + Estradiol <-> NADH + H+ + Estrone | cytosol | - | - | -
Testosterone:NADP+ 17-oxidoreductase | NADP + Testosterone <-> NADPH + H+ + Androstenedione | cytosol | - | - | -
Pregnenolone:NAD+ 3-oxidoreductase | NAD + Pregnenolone <-> NADH + H+ + Progesterone | cytosol | - | - | -

Subsystem: Steroid hormone biosynthesis